Inositol phosphate metabolism in Enterococcus faecalis D3
Subsystem of AGORA2 Enterococcus faecalis D3, a genome-scale metabolic model of Enterococcus faecalis D3, version 2.01. It holds 9 reactions and 6 genes.

- Water + 1D-myo-inositol 1-phosphate(2-) -> myo-inositol + hydrogenphosphate in the cytosol. Myo-Inositol 1-Phosphatase (EC 3.1.3.25), encoded by WMG_RS15260.
- myo-inositol + Nicotinamide adenine dinucleotide -> 2-Inosose + proton + Nicotinamide adenine dinucleotide - reduced in the cytosol. inositol 2 dehydrogenase (EC 1.1.1.18), encoded by WMG_RS14705.
- 2-Inosose -> D-2,3-Diketo 4-deoxy-epi-inositol + Water in the cytosol. 2-Inosose dehydratase (EC 4.2.1.44), encoded by WMG_RS14700.
- D-2,3-Diketo 4-deoxy-epi-inositol + Water -> 2-deoxy-5-keto-D-gluconic acid + proton in the cytosol. D-2,3-Diketo 4-deoxy-epi-inositol dehydratase (EC 3.7.1), encoded by WMG_RS14725.
- 5-Deoxy glucuronic acid <-> 2-deoxy-5-keto-D-gluconic acid in the cytosol. 5-deoxy-glucuronate isomerase (EC 5.3.1.-) (EC 5.3.1.30), encoded by WMG_RS14720.
- ATP + 2-deoxy-5-keto-D-gluconic acid -> ADP + 6-phosphonato-5-dehydro-2-deoxy-D-gluconate(3-) + proton in the cytosol. 2-Deoxy-5-Keto-D-gluconate kinase (EC 2.7.1.92), encoded by WMG_RS14720 and WMG_RS14730.
- D-2,3-Diketo 4-deoxy-epi-inositol + Water -> 5-Deoxy glucuronic acid + proton in the cytosol. D-2,3-Dikety 4-deoxy-epi-inisitol dehydratase (EC 3.7.1.22), encoded by WMG_RS14725.
- Water + 1D-myo-inositol 3-phosphate(2-) -> myo-inositol + hydrogenphosphate in the cytosol. Myo-Inositol 3-Phosphatase (EC 3.1.3.25), encoded by WMG_RS15260.
- Water + 1D-myo-inositol 4-phosphate(2-) -> myo-inositol + hydrogenphosphate in the cytosol. Myo-Inositol 4-Phosphatase (EC 3.1.3.25), encoded by WMG_RS15260.

Genes: WMG_RS14700, WMG_RS14720, WMG_RS14730, WMG_RS14725, WMG_RS14705, WMG_RS15260